One subsystem of 28025.291 (emmamglass/ProbioticsAndWomensHealth), a genome-scale metabolic model of Bifidobacterium animalis: 11 reactions and 12 genes.
The model file names no subsystems; reactions are grouped by the subsystem or pathway that their identifiers have in BiGG, VMH, KEGG or MetaCyc, so a group may be only a fragment of its pathway.
Identifiers like abac:LuPra_01103 are KEGG genes, often of other species, which seem to stand in for this genome's matching genes.

1. 2-Aminoadipic Aminotransferase, EC 2.6.1.39
   L-2-Aminoadipate + 2-Oxoglutarate <=> 2-Oxoadipate + L-Glutamate  (cytosol)
   Genes: abac:LuPra_01103

2. Acetyl-L,L-diaminopimelate aminotransferase, EC 2.6.1.-
   N-acetyl-LL-2,6-diaminopimelate + 2-Oxoglutarate <=> L-2-Acetamido-6-oxopimelate + L-Glutamate  (cytosol)
   Genes: spos:DV702_10005

3. N-Succinyl-L-2,6-Diaminoheptanedioate:2-Oxoglutarate Amino-Transferase, EC 2.6.1.17
   2-Oxoglutarate + N-Succinyl-L-2,6-diaminopimelate <=> L-Glutamate + N-Succinyl-L-2-amino-6-oxopimelate  (cytosol)

4. Succinyl-Coa:2,3,4,5-Tetrahydropyridine-2,6-Dicarboxylate N-Succinyltransferase, EC 2.3.1.117
   H2O + Succinyl-CoA + tetrahydrodipicolinate <=> N-Succinyl-L-2-amino-6-oxopimelate + CoA  (cytosol)
   Genes: bla:BLA_1073

5. (S)-2,3,4,5-tetrahydropyridine-2,6-dicarboxylate:NAD(P)+ oxidoreductase, EC 1.3.1.26
   tetrahydrodipicolinate + NAD <=> Dihydrodipicolinate + NADH + H+  (cytosol)
   Genes: bla:BLA_0535

6. (S)-2,3,4,5-tetrahydropyridine-2,6-dicarboxylate:NAD(P)+ oxidoreductase, EC 1.3.1.26
   NADP + tetrahydrodipicolinate <=> NADPH + H+ + Dihydrodipicolinate  (cytosol)
   Genes: bla:BLA_0535

7. N-Succinyl-LL-2,6-diaminoheptanedioate amidohydrolase, EC 3.5.1.18
   N-Succinyl-L-2,6-diaminopimelate + H2O <=> Succinate + LL-2,6-Diaminopimelate  (cytosol)
   Genes: blc:Balac_0300

8. DAPE, EC 5.1.1.7
   LL-2,6-Diaminopimelate <=> meso-2,6-Diaminopimelate  (cytosol)
   Genes: bla:BLA_0839

9. Udp-N-Acetylmuramoyl-L-Alanyl-D-Glutamate:(L)-Meso-2,6-Diaminoheptanedioate Gamma-Ligase (Adp-Forming), EC 6.3.2.13
   meso-2,6-Diaminopimelate + ATP + UDP-N-acetylmuramoyl-L-alanyl-D-glutamate => UDP-N-acetylmuramoyl-L-alanyl-D-gamma-glutamyl-meso-2-6-diaminopimelate + ADP + Phosphate + H+  (cytosol)
   Genes: dye:EO087_08920 or bka:AH68_07330

10. UDP-N-acetylmuramoyl-L-alanyl-D-glutamyl-meso-2,6-diaminopimeloyl-D-alanyl-D-alanine synthetase, EC 6.3.2.10, 6.3.2.15
   Ala-Ala + UDP-N-acetylmuramoyl-L-alanyl-D-gamma-glutamyl-meso-2-6-diaminopimelate + ATP <=> ADP + Phosphate + H+ + UDP-N-acetylmuramoyl-L-alanyl-D-glutamyl-6-carboxy-L-lysyl-D-alanyl- D-alanine  (cytosol)
   Genes: net:Neut_0908 or bla:BLA_0780

11. DAP-decarboxylase, EC 4.1.1.20
   H+ + meso-2,6-Diaminopimelate => L-Lysine + CO2  (cytosol)
   Genes: caer:CSV91_01285 or bla:BLA_0617

Genes: net:Neut_0908, bla:BLA_0780, dye:EO087_08920, bka:AH68_07330, abac:LuPra_01103, bla:BLA_0535, bla:BLA_0839, caer:CSV91_01285, bla:BLA_0617, bla:BLA_1073, blc:Balac_0300, spos:DV702_10005

Subsystem: Lysine biosynthesis